2702.166 (emmamglass/bacterialvaginosis_interactions): Pyruvate metabolism
Organism: Gardnerella vaginalis
4 reactions and 4 genes.
The model file names no subsystems; reactions are grouped by the subsystem or pathway that their identifiers have in BiGG, VMH, KEGG or MetaCyc, so a group may be only a fragment of its pathway.
Gene identifiers with a prefix, such as gvh:HMPREF9231_0596, appear to be sequence matches in KEGG and can belong to other species.

reaction | equation | compartment | EC | gene rule | PMID
NTP:pyruvate O2-phosphotransferase | NTP + Pyruvate ⇌ NDP + Phosphoenolpyruvate + H+ | cytosol | 2.7.1.40 | gvh:HMPREF9231_0596 | -
Phosphoenolpyruvate Carboxylase | H2O + CO2 + Phosphoenolpyruvate ⇌ Oxaloacetate + Phosphate + H+ | cytosol | 4.1.1.31 | gvh:HMPREF9231_0029 | -
Glyoxalase Ii | (R)-S-Lactoylglutathione + H2O ⇌ D-Lactate + GSH + H+ | cytosol | 3.1.2.6 | ptt:VY86_02615 | -
Pyruvate Formate Lyase | CoA + Pyruvate ⇌ Acetyl-CoA + Formate | cytosol | 2.3.1.54 | gvg:HMPREF0421_20633 | -